Heme synthesis in Salmonella enterica enterica sv Typhimurium LT2
Subsystem of AGORA 1.03 Salmonella enterica enterica sv Typhimurium LT2, a genome-scale metabolic model of Salmonella enterica enterica sv Typhimurium LT2. It holds 9 reactions and 8 genes.

1. Ferrochelatase, Cytosol
   Fe2+ + Protoporphyrin → 2 proton + Protoheme  (cytosol)
   Genes: 99287.1.peg.474

2. Heme O synthase, EC 2.5.1.-
   Farnesyl diphosphate + Water + Protoheme → Heme O + Diphosphate  (cytosol)
   Genes: 99287.1.peg.424

3. glutamate-1-semialdehyde aminotransferase, EC 5.4.3.8
   L-Glutamate 1-semialdehyde ⇌ 5-Amino-4-oxopentanoate  (cytosol)
   Genes: 99287.1.peg.200

4. Porphobilinogen Synthase, EC 4.2.1.24
   2 5-Amino-4-oxopentanoate → 2 Water + proton + Porphobilinogen  (cytosol)
   Genes: 99287.1.peg.358

5. Hydroxymethylbilane Synthase, EC 2.5.1.61, 4.3.1.8
   Water + 4 Porphobilinogen → Hydroxymethylbilane + 4 Ammonium  (cytosol)
   Genes: 99287.1.peg.3798

6. Uroporphyrinogen-Iii Synthase, EC 4.2.1.75
   Hydroxymethylbilane → Water + Uroporphyrinogen III  (cytosol)
   Genes: 99287.1.peg.3797

7. Uroporphyrinogen Decarboxylase (Uroporphyrinogen Iii), EC 4.1.1.37
   4 proton + Uroporphyrinogen III → 4 carbon dioxide + Coproporphyrinogen III  (cytosol)
   Genes: 99287.1.peg.4009

8. Coproporphyrinogen Oxidase (O2 Required), EC 1.3.3.3
   Coproporphyrinogen III + 2 proton + O2 → 2 carbon dioxide + 2 Water + Protoporphyrinogen IX  (cytosol)
   Genes: 99287.1.peg.2367

9. uroporphyrinogen decarboxylase (uroporphyrinogen I)
   UroporphyrinogenI + 4 proton → 4 carbon dioxide + Coproporphyrinogen I  (cytosol)
   Genes: 99287.1.peg.4009